One subsystem of AGORA2 Salmonella enterica subsp enterica serovar Agona str 26 F 98, a genome-scale metabolic model of Salmonella enterica subsp enterica serovar Agona str 26 F 98, version 2.01: 8 reactions and 9 genes.

reaction | equation | compartment | EC | gene rule | PMID
alpha-L-fucoside fucohydrolase | alpha-L-Fucoside + H2O <-> L-fucose + alcohol | cytosol | - | WP_000024783.1 | -
CMP-N-acetylneuraminate:alpha-N-acetylneuraminyl-2,3-beta-D-galactoside alpha-2,8-N-acetylneuraminyltransferase | CMP-N-acetyl-beta-neuraminate(2-) + alpha-N-acetylneuraminosyl-(2->3)-beta-D-galactosyl-(1->4)-beta-D-glucosylceramide(1-) <-> CMP + GD3 + H+ | cytosol | - | SA26_RS22440 or WP_000348074.1 | -
CMP-N-acetylneuraminate:alpha-N-acetylneuraminyl-2,3-beta-D-galactoside alpha-2,8-N-acetylneuraminyltransferase | alpha-N-Acetylneuraminyl-2,3-beta-D-galactosyl-R + CMP-N-acetyl-beta-neuraminate(2-) <-> alpha-N-Acetylneuraminyl-2,8-alpha-N-acetylneuraminyl-2,3-beta-D- galactosyl-R + CMP + H+ | cytosol | - | WP_000348074.1 or SA26_RS22440 | -
Acylneuraminyl hydrolase | N-acetylneuraminate + GT1b <-> GQ1 + H2O | cytosol | - | WP_000871527.1 or SA26_RS21825 | -
Acylneuraminyl hydrolase | N-acetylneuraminate + D-galactosyl-N-acylsphingosine + H+ <-> N-Acetylneuraminyl-Galactosylceramide + H2O | cytosol | - | SA26_RS21825 or WP_000871527.1 | -
beta-L-galactose-1-phosphate phosphohydrolase | D-galactopyranose 1-phosphate + H2O <-> L-Galactose + phosphate | cytosol | - | WP_000830109.1 | -
Dolichyl-beta-D-mannosyl-phosphate dolichylphosphohydrolase | Dolichyl phosphate D-mannose, human liver homolog + 10 H2O <-> dolichyl phosphate(2-) + 10 H+ + 10 D-Mannose | cytosol | - | WP_000595626.1 | -
UDP-alpha-D-galactose:D-galactosyl-(1->4)-beta-D-glucosyl-R 3-beta-galactosyltransferase | D-Galactosyl-1,4-beta-D-glucosyl-R + UDP-D-galactose(2-) <-> D-Galactosyl-1,3-beta-D-galactosyl-1,4-beta-D-glucosyl-R + H+ + UDP | cytosol | - | WP_000741214.1 or SA26_RS09930 | -

Genes: WP_000024783.1, SA26_RS22440, WP_000348074.1, WP_000871527.1, SA26_RS21825, WP_000830109.1, WP_000595626.1, WP_000741214.1, SA26_RS09930

Subsystem: N-glycan degradation